One subsystem of Brachypodium_distachyon_SEED_model (dengxiao01/model_contorl), a genome-scale metabolic model of Brachypodium distachyon: 9 reactions and 9 genes.
The model file names no subsystems; reactions are grouped by the subsystem or pathway that their identifiers have in BiGG, VMH, KEGG or MetaCyc, so a group may be only a fragment of its pathway.

reaction | equation | compartment | EC | gene rule | PMID
acyl coenzyme A ligase d0 | ATP + CoA + Myristic acid → PPi + AMP + H+ + Myristoyl-CoA | stroma_0 | 6.2.1.3 | Bradi4g41590.2 or Bradi1g48780.1 or Bradi2g45460.1 or Bradi3g03730.1 or Bradi4g26610.1 or Bradi4g16280.2 or Bradi4g44540.1 or Bradi4g42950.1 or Bradi4g08820.1 | -
acyl coenzyme A ligase r0 | ATP + CoA + Myristic acid → PPi + AMP + H+ + Myristoyl-CoA | endoplasmic_Reticulum_0 | 6.2.1.3 | Bradi4g41590.2 or Bradi1g48780.1 or Bradi2g45460.1 or Bradi3g03730.1 or Bradi4g26610.1 or Bradi4g16280.2 or Bradi4g44540.1 or Bradi4g42950.1 or Bradi4g08820.1 | -
acyl coenzyme A ligase x0 | ATP + CoA + Myristic acid → PPi + AMP + H+ + Myristoyl-CoA | peroxisome_0 | 6.2.1.3 | Bradi4g41590.2 or Bradi1g48780.1 or Bradi2g45460.1 or Bradi3g03730.1 or Bradi4g26610.1 or Bradi4g16280.2 or Bradi4g44540.1 or Bradi4g42950.1 or Bradi4g08820.1 | -
acyl coenzyme A ligase d0 | ATP + CoA + ocdca → PPi + AMP + H+ + strcoa | stroma_0 | 6.2.1.3 | Bradi4g41590.2 or Bradi1g48780.1 or Bradi2g45460.1 or Bradi3g03730.1 or Bradi4g26610.1 or Bradi4g16280.2 or Bradi4g44540.1 or Bradi4g42950.1 or Bradi4g08820.1 | -
acyl coenzyme A ligase r0 | ATP + CoA + ocdca → PPi + AMP + H+ + strcoa | endoplasmic_Reticulum_0 | 6.2.1.3 | Bradi4g41590.2 or Bradi1g48780.1 or Bradi2g45460.1 or Bradi3g03730.1 or Bradi4g26610.1 or Bradi4g16280.2 or Bradi4g44540.1 or Bradi4g42950.1 or Bradi4g08820.1 | -
acyl coenzyme A ligase x0 | ATP + CoA + ocdca → PPi + AMP + H+ + strcoa | peroxisome_0 | 6.2.1.3 | Bradi4g41590.2 or Bradi1g48780.1 or Bradi2g45460.1 or Bradi3g03730.1 or Bradi4g26610.1 or Bradi4g16280.2 or Bradi4g44540.1 or Bradi4g42950.1 or Bradi4g08820.1 | -
acyl coenzyme A ligase d0 | ATP + CoA + Docosanoate → PPi + AMP + H+ + Behenoyl-CoA | stroma_0 | 6.2.1.3 | Bradi4g41590.2 or Bradi1g48780.1 or Bradi2g45460.1 or Bradi3g03730.1 or Bradi4g26610.1 or Bradi4g16280.2 or Bradi4g44540.1 or Bradi4g42950.1 or Bradi4g08820.1 | -
acyl coenzyme A ligase r0 | ATP + CoA + Docosanoate → PPi + AMP + H+ + Behenoyl-CoA | endoplasmic_Reticulum_0 | 6.2.1.3 | Bradi4g41590.2 or Bradi1g48780.1 or Bradi2g45460.1 or Bradi3g03730.1 or Bradi4g26610.1 or Bradi4g16280.2 or Bradi4g44540.1 or Bradi4g42950.1 or Bradi4g08820.1 | -
acyl coenzyme A ligase x0 | ATP + CoA + Docosanoate → PPi + AMP + H+ + Behenoyl-CoA | peroxisome_0 | 6.2.1.3 | Bradi4g41590.2 or Bradi1g48780.1 or Bradi2g45460.1 or Bradi3g03730.1 or Bradi4g26610.1 or Bradi4g16280.2 or Bradi4g44540.1 or Bradi4g42950.1 or Bradi4g08820.1 | -

Subsystem: long-chain fatty acid activation